One subsystem of GSMM_BcAH187_C3 (1) (jplfaria/play), a genome-scale metabolic model of an organism or community that the file does not name: 5 reactions and 9 genes.
The model file names no subsystems; reactions are grouped by the subsystem or pathway that their identifiers have in BiGG, VMH, KEGG or MetaCyc, so a group may be only a fragment of its pathway.

1. Methylglyoxal synthase, EC 4.2.3.3
   Dihydroxyacetone phosphate → Methylglyoxal + Phosphate  (cytosol)
   Genes: G_WP_000167906_1 or G_WP_000684765_1 or unknown gene

2. Aldose reductase (methylglyoxal), EC 1.1.1.-
   H+ + Methylglyoxal + NADPH → Acetol + NADP+  (cytosol)
   Genes: G_WP_000442812_1

3. L-Lactaldehyde:NADP+ 1-oxidoreductase, EC 1.2.1.49
   H+ + Methylglyoxal + NADPH → L-Lactaldehyde + NADP+  (cytosol)
   Genes: G_WP_001261157_1

4. Lactoylglutathione lyase, EC 4.4.1.5
   Reduced glutathione + Methylglyoxal → (R)-S-Lactoylglutathione  (cytosol)
   Genes: G_WP_001145276_1 or G_WP_002081606_1

5. Hydroxyacylglutathione hydrolase, EC 3.1.2.6
   H2O + (R)-S-Lactoylglutathione → Reduced glutathione + H+ + D-Lactate  (cytosol)
   Genes: G_WP_000114200_1 or G_WP_000368268_1 or G_WP_000871248_1

Genes: G_WP_000442812_1, G_WP_000114200_1, G_WP_000368268_1, G_WP_000871248_1, G_WP_001261157_1, G_WP_001145276_1, G_WP_002081606_1, G_WP_000167906_1, G_WP_000684765_1

Subsystem: Methylglyoxal Metabolism